Pathway: Biosynthesis of nucleotide sugars - Candidate division Kazan bacterium GW2011_GWA1_50_15
KEGG pathway bgw01250
Organism: Candidate division Kazan bacterium GW2011_GWA1_50_15 (Prokaryotes > Bacteria > Bacteria incertae sedis > Bacteria candidate phyla)
Projected from a reference pathway through KEGG orthologs, so not all of it need apply to this organism.
Class: Pathway map

## GDP-Man biosynthesis, Fru-6P => GDP-Man (module M01000, complete in this genome)
1. D-Fructose 6-phosphate <=> D-Mannose 6-phosphate. D-Mannose 6-phosphate <=> D-Fructose 6-phosphate (R00772, EC 5.3.1.8). Catalysed by glucose/mannose-6-phosphate isomerase: VE98_C0001G0249.
2. D-Mannose 6-phosphate <=> D-Mannose 1-phosphate (R01818, EC 5.4.2.8). Catalysed by phosphomannomutase: glmM (VE98_C0001G0572).
3. D-Mannose 1-phosphate => GDP-mannose. GTP + D-Mannose 1-phosphate <=> Diphosphate + GDP-mannose (R00885, EC 2.7.7.13). Catalysed by mannose-1-phosphate guanylyltransferase: VE98_C0001G0099.

## Further reactions
UDP-N-acetyl-alpha-D-glucosamine => UDP-N-acetyl-3-(1-carboxyvinyl)-D-glucosamine. Phosphoenolpyruvate + UDP-N-acetyl-alpha-D-glucosamine <=> UDP-N-acetyl-3-(1-carboxyvinyl)-D-glucosamine + Orthophosphate (R00660, EC 2.5.1.7). Catalysed by UDP-N-acetylglucosamine 1-carboxyvinyltransferase: VE98_C0001G0223.
D-Glucose 1-phosphate => UDP-glucose. UTP + D-Glucose 1-phosphate <=> Diphosphate + UDP-glucose (R00289, EC 2.7.7.9). Catalysed by UTP--glucose-1-phosphate uridylyltransferase: VE98_C0001G0568.
alpha-D-Glucose 6-phosphate <=> D-Fructose 6-phosphate (R13199, EC 5.3.1.9). Catalysed by glucose/mannose-6-phosphate isomerase: VE98_C0001G0249.

## Modules complete in this genome
GDP-Man biosynthesis, Fru-6P => GDP-Man (M01000)
